Vancomycin resistance - Aggregatibacter aphrophilus NJ8700
KEGG pathway aap01502
Organism: Aggregatibacter aphrophilus NJ8700 (Prokaryotes > Bacteria > other Gammaproteobacteria > Aggregatibacter)
Genes are placed on KEGG's reference pathway by orthology. The organism may not use every step.
Class: Human Diseases > Drug resistance: antimicrobial

Vancomycin (VCM) is a glycopeptide antibiotic agent that inhibits the synthesis of peptidolgycan in the production of bacterial cell walls. It is active in most Gram-positive bacteria and acts by binding to the D-Ala-D-Ala C-terminus of pentapeptide, thus blocking the addition of subunits to the peptidoglycan backbone. The resistance to VCM was first described among enterococci in the late 1980s in Europe. Subsequently, vancomycin-resistant enteococci (VRE) have been observed in many countries. The genes encoding resistance are carried on plasmids that can tranfer themselves from cell to cell and on tranponsons that can jump from plamids to the chromosome. Up to now, at least six resistance operon types are characterized, namely VanA, VanB, VanC, VanD, VanE and VanG. The VanA and VanB operons are detected on plasmids or in the chromosome, whereas the rest are found in the chromosome. In addition, Streptomyces, which is non-pathogenic, non-glycopeptide-producing actinomycete, also shows high-level resistance to VCM. In Streptomyces, novel genes (vanK and vanJ) are characterized with no counterparts found in the resistance clusters of pathogenic bacteria. The expression of vancomycin resistance pathway is induced by the VanS-VanR two component system, and D-Ala-D-Lac or D-Ala-D-Ser dipsipeptides are formed in place of D-Ala-D-Ala dipeptide. Thus, VCM cannot bind to pentadepsipeptide[D-Lac] or pentadepsipeptide[D-Ser]. The D-Ala-D-Lac variation shows high levels of resistance to VCM, especially in VanA type, wheras the D-Ala-D-Ser variation shows low levels of resistance. The modified pepidoglycan can interact with cross-linking enzymes (PBPs), thus cell wall is successfully formed.

[Genes]
- NT05HA_0220: D-alanine--D-alanine ligase B [K01921; EC 6.3.2.4]
- NT05HA_0681: alanine racemase [K01775; EC 5.1.1.1]
- NT05HA_0214: UDP-N-acetylmuramoyl-tripeptide--D-alanyl-D-alanine ligase [K01929; EC 6.3.2.10]
- NT05HA_0215: phospho-N-acetylmuramoyl-pentapeptide-transferase [K01000; EC 2.7.8.13]
- NT05HA_0218: undecaprenyldiphospho-muramoylpentapeptide beta-N-acetylglucosaminyltransferase [K02563; EC 2.4.1.227]
